One subsystem of Model Exported from COBRA Toolbox (sybirg/S12_gem), a genome-scale metabolic model of an organism or community that the file does not name: 3 reactions and 5 genes.

1. pyrroline-5-carboxylate reductase;PCA reductase
   (S)-1-pyrroline-5-carboxylate + NADH-P-OR-NOP + 2 H+ → NAD(P)+ + L-proline  (unknownCompartment1)
   Genes: RPPX_RS11030

2. ornithine aminotransferase;ornithine delta-transaminase;ornithine delta-aminotransferase;ornithine-delta-aminotransferase
   2-oxoglutarate + L-ornithine ⇌ L-glutamate + L-glutamate-5-semialdehyde  (unknownCompartment1)
   Genes: RPPX_RS02295 or RPPX_RS07400

3. L-ornithine carbamoyltransferase;ornithine carbamoyltransferase, catabolic
   carbamoyl phosphate + L-ornithine ⇌ L-citrulline + H+ + phosphate  (unknownCompartment1)
   Genes: RPPX_RS03730 or RPPX_RS04125

Subsystem: L-proline biosynthesis II (from arginine)